A KEGG organism pathway
Organism: Henckelia pumila (Eukaryotes > Plants > Eudicots > African violet family)
Projected from a reference pathway through KEGG orthologs, so not all of it need apply to this organism.
Only part of this genome's gene assignments is listed here.

[Reaction sequence 1 (genes listed for only part of it)]
(1) Pyruvate => (S)-2-Acetolactate. (S)-2-Acetolactate + CO2 <=> 2 Pyruvate (R00226, EC 2.2.1.6). Catalysed by acetolactate synthase I/II/III large subunit: 140863018; acetolactate synthase I/III small subunit: 140886938.
(2) (S)-2-Acetolactate <=> 3-Hydroxy-3-methyl-2-oxobutanoic acid (R05071, EC 1.1.1.86). Catalysed by ketol-acid reductoisomerase: 140860156.
(3) 3-Hydroxy-3-methyl-2-oxobutanoic acid => (R)-2,3-Dihydroxy-3-methylbutanoate. (R)-2,3-Dihydroxy-3-methylbutanoate + NADP+ <=> 3-Hydroxy-3-methyl-2-oxobutanoic acid + NADPH + H+ (R04440, EC 1.1.1.86). Catalysed by ketol-acid reductoisomerase: 140860156.
- Alternative to steps 2-3: (S)-2-Acetolactate => (R)-2,3-Dihydroxy-3-methylbutanoate. (R)-2,3-Dihydroxy-3-methylbutanoate + NADP+ <=> (S)-2-Acetolactate + NADPH + H+ (R04439, EC 1.1.1.86). Catalysed by ketol-acid reductoisomerase: 140860156.
(4) (R)-2,3-Dihydroxy-3-methylbutanoate => 3-Methyl-2-oxobutanoic acid. (R)-2,3-Dihydroxy-3-methylbutanoate <=> 3-Methyl-2-oxobutanoic acid + H2O (R04441, EC 4.2.1.9). Catalysed by dihydroxy-acid dehydratase: 140863287.
(5) 3-Methyl-2-oxobutanoic acid <=> L-Valine. Reaction R01214.
(6) New starting compound: 2-Oxobutanoate => (S)-2-Aceto-2-hydroxybutanoate. Pyruvate + 2-Oxobutanoate <=> (S)-2-Aceto-2-hydroxybutanoate + CO2 (R08648, EC 2.2.1.6). Catalysed by acetolactate synthase I/II/III large subunit: 140863018; acetolactate synthase I/III small subunit: 140886938.
(7) (S)-2-Aceto-2-hydroxybutanoate <=> (R)-3-Hydroxy-3-methyl-2-oxopentanoate (R05069, EC 1.1.1.86). Catalysed by ketol-acid reductoisomerase: 140860156.
(8) (R)-3-Hydroxy-3-methyl-2-oxopentanoate => (R)-2,3-Dihydroxy-3-methylpentanoate. (R)-2,3-Dihydroxy-3-methylpentanoate + NADP+ <=> (R)-3-Hydroxy-3-methyl-2-oxopentanoate + NADPH + H+ (R05068, EC 1.1.1.86). Catalysed by ketol-acid reductoisomerase: 140860156.
(9) (R)-2,3-Dihydroxy-3-methylpentanoate => (S)-3-Methyl-2-oxopentanoic acid. (R)-2,3-Dihydroxy-3-methylpentanoate <=> (S)-3-Methyl-2-oxopentanoic acid + H2O (R05070, EC 4.2.1.9). Catalysed by dihydroxy-acid dehydratase: 140863287.
(10) (S)-3-Methyl-2-oxopentanoic acid <=> L-Isoleucine. Reaction R02199.

[Reaction sequence 2 (genes listed for only part of it)]
(1) L-Glutamate => N-Acetyl-L-glutamate. Acetyl-CoA + L-Glutamate <=> CoA + N-Acetyl-L-glutamate (R00259, EC 2.3.1.1). Catalysed by amino-acid N-acetyltransferase: 140888936.
(2) N-Acetyl-L-glutamate => N-Acetyl-L-glutamate 5-phosphate. ATP + N-Acetyl-L-glutamate <=> ADP + N-Acetyl-L-glutamate 5-phosphate (R02649, EC 2.7.2.8). Catalysed by acetylglutamate kinase: 140883351.
(3) N-Acetyl-L-glutamate 5-phosphate => N-Acetyl-L-glutamate 5-semialdehyde. N-Acetyl-L-glutamate 5-semialdehyde + Orthophosphate + NADP+ <=> N-Acetyl-L-glutamate 5-phosphate + NADPH + H+ (R03443, EC 1.2.1.38). Catalysed by N-acetyl-gamma-glutamyl-phosphate reductase: 140864156.
(4) N-Acetyl-L-glutamate 5-semialdehyde => N-Acetylornithine. Reaction R02283.
(5) N-Acetylornithine => L-Ornithine. N-Acetylornithine + H2O <=> Acetate + L-Ornithine (R00669, EC 3.5.1.14, 3.5.1.16). Catalysed by acetylornithine deacetylase: 140873649; aminoacylase: 140881834.

[Reaction sequence 3]
(1) 3-Methyl-2-oxobutanoic acid + Acetyl-CoA => alpha-Isopropylmalate. alpha-Isopropylmalate + CoA <=> Acetyl-CoA + 3-Methyl-2-oxobutanoic acid + H2O (R01213, EC 2.3.3.13). Catalysed by 2-isopropylmalate synthase: 140880271.
(2) alpha-Isopropylmalate => (2R,3S)-3-Isopropylmalate. alpha-Isopropylmalate <=> 2-Isopropylmaleate + H2O (R03968, EC 4.2.1.33). Catalysed by 3-isopropylmalate/(R)-2-methylmalate dehydratase large subunit: 140863052. Then: (2R,3S)-3-Isopropylmalate <=> 2-Isopropylmaleate + H2O (R04001, EC 4.2.1.33). Catalysed by 3-isopropylmalate/(R)-2-methylmalate dehydratase large subunit: 140863052.
(3) (2R,3S)-3-Isopropylmalate => 4-Methyl-2-oxopentanoate. (2R,3S)-3-Isopropylmalate + NAD+ <=> (2S)-2-Isopropyl-3-oxosuccinate + NADH + H+ (R04426, EC 1.1.1.85). Catalysed by 3-isopropylmalate dehydrogenase: 140881706. Then: 4-Methyl-2-oxopentanoate + CO2 <=> (2S)-2-Isopropyl-3-oxosuccinate (R01652). Non-enzymatic.

[Further reactions]
- (R)-2-Methylmalate => 2-Methylmaleate. (R)-2-Methylmalate <=> 2-Methylmaleate + H2O (R03896, EC 4.2.1.35). Catalysed by 3-isopropylmalate/(R)-2-methylmalate dehydratase large subunit: 140863052.
- 2-Methylmaleate => D-erythro-3-Methylmalate. 2-Methylmaleate + H2O <=> D-erythro-3-Methylmalate (R03898, EC 4.2.1.35). Catalysed by 3-isopropylmalate/(R)-2-methylmalate dehydratase large subunit: 140863052.
- D-erythro-3-Methylmalate => 2-Oxobutanoate. 2-Oxobutanoate + CO2 + NADH + H+ <=> D-erythro-3-Methylmalate + NAD+ (R00994, EC 1.1.1.85). Catalysed by 3-isopropylmalate dehydrogenase: 140881706.
- Oxaloacetate + Acetyl-CoA => Citrate. Citrate + CoA <=> Acetyl-CoA + H2O + Oxaloacetate (R00351, EC 2.3.3.1). Catalysed by citrate synthase: 140877135.
- L-Aspartate => 4-Phospho-L-aspartate. ATP + L-Aspartate <=> ADP + 4-Phospho-L-aspartate (R00480, EC 2.7.2.4). Catalysed by aspartate kinase: 140881378.
- 4-Phospho-L-aspartate => L-Aspartate 4-semialdehyde. L-Aspartate 4-semialdehyde + Orthophosphate + NADP+ <=> 4-Phospho-L-aspartate + NADPH + H+ (R02291, EC 1.2.1.11). Catalysed by aspartate-semialdehyde dehydrogenase: 140882814.
- 2-Oxoglutarate <=> L-Glutamate. L-Alanine + 2-Oxoglutarate <=> Pyruvate + L-Glutamate (R00258, EC 2.6.1.2). Catalysed by alanine transaminase: 140879635; glutamate--glyoxylate aminotransferase: 140871216.
- Links 2-Oxoglutarate + L-Phenylalanine and L-Glutamate + Phenylpyruvate. L-Phenylalanine + 2-Oxoglutarate <=> Phenylpyruvate + L-Glutamate (R00694, EC 2.6.1.1). Catalysed by aspartate aminotransferase, chloroplastic: 140875314; aspartate aminotransferase, cytoplasmic: 140867449; aspartate aminotransferase, mitochondrial: 140886804.
- Links 2-Oxoglutarate + L-Tyrosine and L-Glutamate + 3-(4-Hydroxyphenyl)pyruvate. L-Tyrosine + 2-Oxoglutarate <=> 3-(4-Hydroxyphenyl)pyruvate + L-Glutamate (R00734, EC 2.6.1.1). Catalysed by aspartate aminotransferase, chloroplastic: 140875314; aspartate aminotransferase, cytoplasmic: 140867449; aspartate aminotransferase, mitochondrial: 140886804.
- 2-Oxoglutarate => Succinyl-CoA. 2-Oxoglutarate + CoA + NAD+ <=> Succinyl-CoA + CO2 + NADH + H+ (R08549, EC 1.2.1.105). Catalysed by 2-oxoglutarate dehydrogenase E1 component: 140879879; dihydrolipoyl dehydrogenase: 140879893; 2-oxoglutarate dehydrogenase E2 component (dihydrolipoamide succinyltransferase): 140887554.
- 2-Oxoadipate => Glutaryl-CoA. 2-Oxoadipate + CoA + NAD+ <=> Glutaryl-CoA + CO2 + NADH + H+ (R01933, EC 1.2.1.-). Catalysed by dihydrolipoyl dehydrogenase: 140879893; 2-oxoglutarate dehydrogenase E2 component (dihydrolipoamide succinyltransferase): 140887554.
- Pyruvate => Acetyl-CoA. Pyruvate + CoA + NAD+ <=> Acetyl-CoA + CO2 + NADH + H+ (R00209, EC 1.2.1.104). Catalysed by pyruvate dehydrogenase E1 component subunit alpha: 140881543; dihydrolipoyl dehydrogenase: 140879893.
- 3-Methyl-2-oxobutanoic acid => 2-Methylpropanoyl-CoA. 3-Methyl-2-oxobutanoic acid + CoA + NAD+ <=> 2-Methylpropanoyl-CoA + CO2 + NADH + H+ (R01210, EC 1.2.1.25). Catalysed by 2-oxoisovalerate dehydrogenase E1 component subunit beta: 140887882; dihydrolipoyl dehydrogenase: 140879893; 2-oxoisovalerate dehydrogenase E2 component (dihydrolipoyl transacylase): 140862958.
- (S)-3-Methyl-2-oxopentanoic acid => (S)-2-Methylbutanoyl-CoA. (S)-3-Methyl-2-oxopentanoic acid + CoA + NAD+ <=> (S)-2-Methylbutanoyl-CoA + CO2 + NADH + H+ (R03171, EC 1.2.1.25). Catalysed by 2-oxoisovalerate dehydrogenase E1 component subunit beta: 140887882; dihydrolipoyl dehydrogenase: 140879893; 2-oxoisovalerate dehydrogenase E2 component (dihydrolipoyl transacylase): 140862958.
- Oxaloacetate <=> L-Aspartate. L-Aspartate + 2-Oxoglutarate <=> Oxaloacetate + L-Glutamate (R00355, EC 2.6.1.1). Catalysed by aspartate aminotransferase, chloroplastic: 140875314; aspartate aminotransferase, cytoplasmic: 140867449; aspartate aminotransferase, mitochondrial: 140886804.
- alpha-Isopropylmalate => (2R,3S)-3-Isopropylmalate. (2R,3S)-3-Isopropylmalate <=> alpha-Isopropylmalate (R10170, EC 4.2.1.33). Catalysed by 3-isopropylmalate/(R)-2-methylmalate dehydratase large subunit: 140863052.
- (2R,3S)-3-Isopropylmalate => 4-Methyl-2-oxopentanoate. (2R,3S)-3-Isopropylmalate + NAD+ <=> 4-Methyl-2-oxopentanoate + CO2 + NADH + H+ (R10052, EC 1.1.1.85). Catalysed by 3-isopropylmalate dehydrogenase: 140881706.
- 4-Methyl-2-oxopentanoate => 3-Methylbutanoyl-CoA. 4-Methyl-2-oxopentanoate + CoA + NAD+ <=> 3-Methylbutanoyl-CoA + CO2 + NADH + H+ (R01651, EC 1.2.1.25). Catalysed by 2-oxoisovalerate dehydrogenase E1 component subunit beta: 140887882; dihydrolipoyl dehydrogenase: 140879893; 2-oxoisovalerate dehydrogenase E2 component (dihydrolipoyl transacylase): 140862958.
- L-Alanine <=> Pyruvate. L-Alanine + Glyoxylate <=> Pyruvate + Glycine (R00369, EC 2.6.1.44). Catalysed by alanine-glyoxylate transaminase / serine-glyoxylate transaminase / serine-pyruvate transaminase: 140880526; glutamate--glyoxylate aminotransferase: 140871216.
- 2-(2'-Methylthio)ethylmalic acid <=> 3-(2'-Methylthio)ethylmalic acid (R08620, EC 4.2.1.170). Catalysed by 3-isopropylmalate/(R)-2-methylmalate dehydratase large subunit: 140863052.
- 2-(3'-Methylthio)propylmalic acid <=> 3-(3'-Methylthio)propylmalic acid (R08624, EC 4.2.1.170). Catalysed by 3-isopropylmalate/(R)-2-methylmalate dehydratase large subunit: 140863052.
- 2-(4'-Methylthio)butylmalic acid <=> 3-(4'-Methylthio)butylmalic acid (R08628, EC 4.2.1.170). Catalysed by 3-isopropylmalate/(R)-2-methylmalate dehydratase large subunit: 140863052.
- 2-(5'-Methylthio)pentylmalic acid <=> 3-(5'-Methylthio)pentylmalic acid (R08634, EC 4.2.1.170). Catalysed by 3-isopropylmalate/(R)-2-methylmalate dehydratase large subunit: 140863052.
- 2-(6'-Methylthio)hexylmalic acid <=> 3-(6'-Methylthio)hexylmalic acid (R08641, EC 4.2.1.170). Catalysed by 3-isopropylmalate/(R)-2-methylmalate dehydratase large subunit: 140863052.
- 2-(7'-Methylthio)heptylmalic acid <=> 3-(7'-Methylthio)heptylmalic acid (R08645, EC 4.2.1.170). Catalysed by 3-isopropylmalate/(R)-2-methylmalate dehydratase large subunit: 140863052.

This pathway is 2-Oxocarboxylic acid metabolism - Henckelia pumila.
KEGG pathway hpum01210
Class: Pathway map

[Modules complete in this genome]
- Valine/isoleucine biosynthesis, pyruvate => valine / 2-oxobutanoate => isoleucine (M00019)
- Citrate cycle, first carbon oxidation, oxaloacetate => 2-oxoglutarate (M00010)
